One subsystem of 138677.3 (emmamglass/PATHGENN), a genome-scale metabolic model of Chlamydia pneumoniae J138: 9 reactions and 4 genes.
The model file names no subsystems; reactions are grouped by the subsystem or pathway that their identifiers have in BiGG, VMH, KEGG or MetaCyc, so a group may be only a fragment of its pathway.
The model names genes by KEGG entries, such as fhw:RN87_10640. These are probably homologs, not this organism's own genes.

- H2O + GTP => Formamidopyrimidine nucleoside triphosphate + H+ in the cytosol. Gtp 8,9-Hydrolase (EC 3.5.4.16), encoded by fhw:RN87_10640.
- H2O + Formamidopyrimidine nucleoside triphosphate <=> 2,5-Diaminopyrimidine nucleoside triphosphate + Formate + H+ in the cytosol. Formamidopyrimidine Nucleoside Triphosphate Amidohydrolase (EC 3.5.4.16), encoded by fhw:RN87_10640.
- 2,5-Diaminopyrimidine nucleoside triphosphate <=> 2,5-Diamino-6-(5'-triphosphoryl-3',4'-trihydroxy-2'-oxopentyl)- amino-4-oxopyrimidine in the cytosol. 2,5-Diaminopyrimidine Nucleoside Triphosphate Mutase (EC 3.5.4.16), encoded by fhw:RN87_10640.
- 2,5-Diamino-6-(5'-triphosphoryl-3',4'-trihydroxy-2'-oxopentyl)- amino-4-oxopyrimidine => 7,8-Dihydroneopterin 3'-triphosphate + H2O in the cytosol. 2-Amino-4-Hydroxy-6-(Erythro-1,2,3-Trihydroxypropyl) Dihydropteridine Triphosphate Hydrolase (EC 3.5.4.16), encoded by fhw:RN87_10640.
- Dihydroneopterin <=> Glycolaldehyde + 6-hydroxymethyl dihydropterin in the cytosol. Dihydroneopterin Aldolase (EC 4.1.2.25), encoded by cpn:CPn0757.
- 6-hydroxymethyl dihydropterin + ATP <=> 2-Amino-4-hydroxy-6-hydroxymethyl-7-8-dihydropteridinediphosphate + AMP + 2 H+ in the cytosol. 2-amino-4-hydroxy-6-hydroxymethyldihydropteridine diphosphokinase (EC 2.7.6.3), encoded by cpn:CPn0758.
- ABEE + 2-Amino-4-hydroxy-6-hydroxymethyl-7-8-dihydropteridinediphosphate => Dihydropteroate + PPi in the cytosol. (2-amino-4-hydroxy-7,8-dihydropteridin-6-yl)methyl-diphosphate:4-aminobenzoate 2-amino-4-hydroxydihydropteridine-6-methenyltransferase (EC 2.5.1.15), encoded by cpn:CPn0758.
- ABEE + 6-hydroxymethyl dihydropterin <=> H2O + Dihydropteroate in the cytosol. 2-Amino-4-hydroxy-6-hydroxymethyl-7,8-dihydropteridine:4- (EC 2.5.1.15), encoded by cpn:CPn0758.
- ATP + L-Glutamate + Dihydropteroate => ADP + Phosphate + H+ + Dihydrofolate in the cytosol. 7,8-dihydrofolate synthetase (EC 6.3.2.12, 6.3.2.17), encoded by cpj:CPj0760.

Subsystem: Folate biosynthesis